One subsystem of Lactobacillus rhamnosus strain Lr138 (Tjmoutinho/Lactobacillus), a genome-scale metabolic model of Lacticaseibacillus rhamnosus: 3 reactions and 2 genes.
The model file names no subsystems; reactions are grouped by the subsystem or pathway that their identifiers have in BiGG, VMH, KEGG or MetaCyc, so a group may be only a fragment of its pathway.

reaction | equation | compartment | EC | gene rule | PMID
rxn07875 | H2O + NAD + Geranial ⇌ NADH + 2 H+ + Geranic acid | cytosol | 1.2.1.-, 1.2.1.86 | 47715_.SBML_DOT__peg_._21 or 47715_.SBML_DOT__peg_._492 | -
rxn07876 | H2O + NAD + (R)-(+)-Citronellal ⇌ NADH + 2 H+ + Citronellate | cytosol | 1.2.1.- | 47715_.SBML_DOT__peg_._21 or 47715_.SBML_DOT__peg_._492 | -
rxn07885 | H2O + NAD + (S)-(-)-Citronellal ⇌ NADH + 2 H+ + Citronellate | cytosol | 1.2.1.- | 47715_.SBML_DOT__peg_._21 or 47715_.SBML_DOT__peg_._492 | -

Subsystem: Geraniol degradation